TRUNC_070 (petemeng/metagenomics-best-practices): formaldehyde oxidation II (glutathione-dependent)
Organism: an organism or community that the file does not name
6 reactions and 2 genes.

reaction | equation | compartment | EC | gene rule | PMID
S-Formylglutathione hydrolase | H2O + S-Formylglutathione => H+ + Formate + GSH | cytosol | 3.1.2.12 | TRUNC_070__k141_2431_25 | -
S-(hydroxymethyl)glutathione synthase | GSH + Formaldehyde <=> S-(Hydroxymethyl)glutathione | cytosol | 4.4.1.22 | - | -
S-(hydroxymethyl)glutathione dehydrogenase | NAD + S-(Hydroxymethyl)glutathione => H+ + NADH + S-Formylglutathione | cytosol | 1.1.1.284 | TRUNC_070__k141_2431_24 | -
NAD-linked formaldehyde dehydrogenase | NAD + GSH + Formaldehyde <=> H+ + NADH + S-Formylglutathione | cytosol | 1.1.1.284 | TRUNC_070__k141_2431_24 | -
S-(hydroxymethyl)glutathione:NADP+ oxidoreductase | NADP + S-(Hydroxymethyl)glutathione => H+ + NADPH + S-Formylglutathione | cytosol | 1.1.1.284 | TRUNC_070__k141_2431_24 | -
formaldehyde glutathione ligase (spontaneous) | GSH + Formaldehyde <=> hydroxymethylglutathione | cytosol | 4.4.1.22 | - | -

Genes: TRUNC_070__k141_2431_25, TRUNC_070__k141_2431_24